One subsystem of plastidial_model_duplicated_restricted_media_noATP_UB_5_21d_sbicolor_thylakoid (samseaver/omic_amn_mm), a genome-scale metabolic model of an organism or community that the file does not name: 42 reactions.
The model file names no subsystems; reactions are grouped by the subsystem or pathway that their identifiers have in BiGG, VMH, KEGG or MetaCyc, so a group may be only a fragment of its pathway.

1. Palmitate:CoA ligase (AMP-forming), EC 6.2.1.3
   Palmitate + ATP + CoA → Palmitoyl-CoA + PPi + AMP + H+  (d0)

2. Acetyl-CoA:carbon-dioxide ligase (ADP-forming), EC 6.4.1.2
   ATP + Acetyl-CoA + H2CO3 → Malonyl-CoA + ADP + Phosphate + H+  (d0)

3. malonyl-ACP:[acyl-carrier-protein] transferase, EC 2.3.1.39, 2.3.1.85, 2.3.1.86
   H+ + Malonyl-CoA + ACP → CoA + Malonyl-acyl-carrierprotein-  (d0)

4. Octanoyl-[acyl-carrier protein]:malonyl-[acyl-carrier-protein], EC 2.3.1.179, 2.3.1.180, 2.3.1.41
   Malonyl-acyl-carrierprotein- + Octanoyl-ACP → ACP + CO2 + 3-oxodecanoyl-acp  (d0)

5. (3R)-3-Hydroxydecanoyl-[acyl-carrier-protein]:NADP+ oxidoreductase, EC 1.1.1.100, 2.3.1.85, 2.3.1.86
   3-oxodecanoyl-acp + NADPH + H+ → (R)-3-Hydroxydecanoyl-[acyl-carrier protein] + NADP  (d0)

6. (3R)-3-Hydroxydecanoyl-[acyl-carrier-protein]:NADP+ oxidoreductase, EC 1.1.1.100, 2.3.1.85, 2.3.1.86
   (R)-3-Hydroxydecanoyl-[acyl-carrier protein] + NADP → 3-oxodecanoyl-acp + NADPH + H+  (d0)

7. Octanoyl-[acyl-carrier protein]:malonyl-[acyl-carrier-protein], EC 2.3.1.179, 2.3.1.180, 2.3.1.41
   ACP + CO2 + 3-oxodecanoyl-acp → Malonyl-acyl-carrierprotein- + Octanoyl-ACP  (d0)

8. Octanoyl-[acyl-carrier protein]:malonyl-CoA, EC 1.3.1.9, 2.3.1.86
   Octanoyl-ACP + NAD → (2E)-Octenoyl-[acp] + NADH + H+  (d0)

9. Octanoyl-[acyl-carrier protein]:malonyl-CoA, EC 1.3.1.9, 2.3.1.86
   (2E)-Octenoyl-[acp] + NADH + H+ → Octanoyl-ACP + NAD  (d0)

10. dodecanoyl-[acyl-carrier-protein]:malonyl-[acyl-carrier-protein], EC 2.3.1.179, 2.3.1.180, 2.3.1.41
   Dodecanoyl-ACP + Malonyl-acyl-carrierprotein- → CO2 + 3-oxotetradecanoyl-acp + ACP  (d0)

11. (3R)-3-Hydroxytetradecanoyl-[acyl-carrier-protein]:NADP+, EC 1.1.1.100, 2.3.1.85, 2.3.1.86
   3-oxotetradecanoyl-acp + NADPH → NADP + HMA  (d0)

12. (3R)-3-Hydroxypalmitoyl-[acyl-carrier-protein] hydro-lyase, EC 2.3.1.85, 2.3.1.86, 4.2.1.59
   HMA → (2E)-Tetradecenoyl-[acp] + H2O  (d0)

13. (3R)-3-Hydroxypalmitoyl-[acyl-carrier-protein] hydro-lyase, EC 2.3.1.85, 2.3.1.86, 4.2.1.59
   (2E)-Tetradecenoyl-[acp] + H2O → HMA  (d0)

14. (3R)-3-Hydroxytetradecanoyl-[acyl-carrier-protein]:NADP+, EC 1.1.1.100, 2.3.1.85, 2.3.1.86
   NADP + HMA → 3-oxotetradecanoyl-acp + NADPH  (d0)

15. dodecanoyl-[acyl-carrier-protein]:malonyl-[acyl-carrier-protein], EC 2.3.1.179, 2.3.1.180, 2.3.1.41
   CO2 + 3-oxotetradecanoyl-acp + ACP → Dodecanoyl-ACP + Malonyl-acyl-carrierprotein-  (d0)

16. Dodecanoyl-[acyl-carrier protein]:malonyl-CoA, EC 1.3.1.9, 2.3.1.86
   Dodecanoyl-ACP + NAD → (2E)-Dodecenoyl-[acp] + NADH + 2 H+  (d0)

17. Dodecanoyl-[acyl-carrier protein]:malonyl-CoA, EC 1.3.1.9, 2.3.1.86
   (2E)-Dodecenoyl-[acp] + NADH + 2 H+ → Dodecanoyl-ACP + NAD  (d0)

18. Dodecanoyl-[acyl-carrier-protein] hydrolase, EC 3.1.2.14, 3.1.2.21
   H2O + Dodecanoyl-ACP → ddca + H+ + ACP  (d0)

19. Dodecanoyl-[acyl-carrier-protein] hydrolase, EC 3.1.2.14, 3.1.2.21
   ddca + H+ + ACP → H2O + Dodecanoyl-ACP  (d0)

20. butyryl-[acyl-carrier protein]:malonyl-[acyl-carrier-protein], EC 2.3.1.179, 2.3.1.180, 2.3.1.41
   CO2 + 3-Oxohexanoyl-[acp] + ACP → Butyryl-ACP + Malonyl-acyl-carrierprotein-  (d0)

21. butyryl-[acyl-carrier protein]:malonyl-[acyl-carrier-protein], EC 2.3.1.179, 2.3.1.180, 2.3.1.41
   Butyryl-ACP + Malonyl-acyl-carrierprotein- → CO2 + 3-Oxohexanoyl-[acp] + ACP  (d0)

22. (3R)-3-Hydroxyhexanoyl-[acyl-carrier-protein]:NADP+ oxidoreductase, EC 1.1.1.100, 2.3.1.85, 2.3.1.86
   3-Oxohexanoyl-[acp] + NADPH → NADP + D-3-Hydroxyhexanoyl-[acp]  (d0)

23. (3R)-3-Hydroxybutanoyl-[acyl-carrier-protein] hydro-lyase, EC 2.3.1.85, 2.3.1.86, 4.2.1.58
   D-3-Hydroxyhexanoyl-[acp] → H2O + (2E)-Hexenoyl-[acp]  (d0)

24. Hexanoyl-[acyl-carrier protein]:malonyl-CoA, EC 1.3.1.9, 2.3.1.86
   (2E)-Hexenoyl-[acp] + NADH + H+ → Hexanoyl-ACP + NAD  (d0)

25. Hexanoyl-[acyl-carrier protein]:malonyl-CoA, EC 1.3.1.9, 2.3.1.86
   Hexanoyl-ACP + NAD → (2E)-Hexenoyl-[acp] + NADH + H+  (d0)

26. (3R)-3-Hydroxybutanoyl-[acyl-carrier-protein] hydro-lyase, EC 2.3.1.85, 2.3.1.86, 4.2.1.58
   H2O + (2E)-Hexenoyl-[acp] → D-3-Hydroxyhexanoyl-[acp]  (d0)

27. (3R)-3-Hydroxyhexanoyl-[acyl-carrier-protein]:NADP+ oxidoreductase, EC 1.1.1.100, 2.3.1.85, 2.3.1.86
   NADP + D-3-Hydroxyhexanoyl-[acp] → 3-Oxohexanoyl-[acp] + NADPH  (d0)

28. hexanoyl-[acyl-carrier protein]:malonyl-[acyl-carrier-protein], EC 2.3.1.179, 2.3.1.180, 2.3.1.41
   H+ + Hexanoyl-ACP + Malonyl-acyl-carrierprotein- → 3-oxooctanoyl-acp + CO2 + ACP  (d0)

29. hexanoyl-[acyl-carrier protein]:malonyl-[acyl-carrier-protein], EC 2.3.1.179, 2.3.1.180, 2.3.1.41
   3-oxooctanoyl-acp + CO2 + ACP → H+ + Hexanoyl-ACP + Malonyl-acyl-carrierprotein-  (d0)

30. Decanoyl-[acyl-carrier protein]:malonyl-[acyl-carrier-protein], EC 2.3.1.179, 2.3.1.180, 2.3.1.41
   Decanoyl-ACP + Malonyl-acyl-carrierprotein- → CO2 + 3-oxododecanoyl-acp + ACP  (d0)

31. (3R)-3-Hydroxydodecanoyl-[acyl-carrier-protein]:NADP+ oxidoreductase, EC 1.1.1.100, 2.3.1.85, 2.3.1.86
   3-oxododecanoyl-acp + NADPH → NADP + D-3-Hydroxydodecanoyl-[acp]  (d0)

32. (3R)-3-Hydroxybutanoyl-[acyl-carrier-protein] hydro-lyase, EC 2.3.1.85, 2.3.1.86, 4.2.1.58
   D-3-Hydroxydodecanoyl-[acp] → H2O + (2E)-Dodecenoyl-[acp]  (d0)

33. (3R)-3-Hydroxybutanoyl-[acyl-carrier-protein] hydro-lyase, EC 2.3.1.85, 2.3.1.86, 4.2.1.58
   H2O + (2E)-Dodecenoyl-[acp] → D-3-Hydroxydodecanoyl-[acp]  (d0)

34. (3R)-3-Hydroxydodecanoyl-[acyl-carrier-protein]:NADP+ oxidoreductase, EC 1.1.1.100, 2.3.1.85, 2.3.1.86
   NADP + D-3-Hydroxydodecanoyl-[acp] → 3-oxododecanoyl-acp + NADPH  (d0)

35. Decanoyl-[acyl-carrier protein]:malonyl-[acyl-carrier-protein], EC 2.3.1.179, 2.3.1.180, 2.3.1.41
   CO2 + 3-oxododecanoyl-acp + ACP → Decanoyl-ACP + Malonyl-acyl-carrierprotein-  (d0)

36. beta-ketoacyl-ACP synthase (2), EC 2.3.1.180
   Acetyl-CoA + Malonyl-acyl-carrierprotein- → Acetoacetyl-ACP + CoA + CO2  (d0)

37. beta-ketoacyl-ACP synthase (2), EC 2.3.1.180
   Acetoacetyl-ACP + CoA + CO2 → Acetyl-CoA + Malonyl-acyl-carrierprotein-  (d0)

38. malonyl-ACP:[acyl-carrier-protein] transferase, EC 2.3.1.39, 2.3.1.85, 2.3.1.86
   CoA + Malonyl-acyl-carrierprotein- → H+ + Malonyl-CoA + ACP  (d0)

39. rxn11700, EC 3.1.2.14
   H+ + ocdca + ACP → H2O + Stearoyl-[acyl-carrier protein]  (d0)

40. rxn11700, EC 3.1.2.14
   H2O + Stearoyl-[acyl-carrier protein] → H+ + ocdca + ACP  (d0)

41. rxn07579, EC 1.3.1.-, 1.3.1.9
   Stearoyl-[acyl-carrier protein] + NAD → (2E)-Octadecenoyl-[acp] + NADH + H+  (d0)

42. rxn07579, EC 1.3.1.-, 1.3.1.9
   (2E)-Octadecenoyl-[acp] + NADH + H+ → Stearoyl-[acyl-carrier protein] + NAD  (d0)

Subsystem: Fatty acid biosynthesis